One subsystem of Path2Models BMID000000142211, a genome-scale metabolic model of Synechocystis sp. PCC 6803: 1 reaction and 4 genes.
The model assigns no subsystems; reactions are grouped by the KEGG pathway of their KEGG reaction, so a group may be only a fragment of its pathway. Arrows are two-way because the pipeline did not curate directions.

- H(+) + malonyl-CoA(5-) + ADP + phosphate <-> acetyl-CoA(4-) + ATP + bicarbonate in the intracellular. Acetyl-CoA:carbon-dioxide ligase (ADP-forming) (EC 6.4.1.2), encoded by SYNGTS_2128 or SYNGTS_2288 or SYNGTS_2335 or SYNGTS_3048. KEGG R00742.

Genes: SYNGTS_2128, SYNGTS_2288, SYNGTS_2335, SYNGTS_3048

Subsystem: Tetracycline biosynthesis